Pathway: Valine, leucine and isoleucine biosynthesis - Campylobacter coli FB1
KEGG pathway ccof00290
Organism: Campylobacter coli FB1 (Prokaryotes > Bacteria > Campylobacterota > Campylobacter)
The steps and any description are KEGG's general ones. This genome's genes are matched to them by orthology.
Class: Metabolism > Amino acid metabolism

[Valine/isoleucine biosynthesis, pyruvate => valine / 2-oxobutanoate => isoleucine (module M00019, complete in this genome)]
Step 1: Pyruvate => (S)-2-Acetolactate. (S)-2-Acetolactate + CO2 <=> 2 Pyruvate (R00226, EC 2.2.1.6). Catalysed by acetolactate synthase I/II/III large subunit: ilvB_1 (VC76_05600), ilvB_2 (VC76_06410); acetolactate synthase I/III small subunit: ilvH (VC76_06405).
Step 2: (S)-2-Acetolactate <=> 3-Hydroxy-3-methyl-2-oxobutanoic acid (R05071, EC 1.1.1.86). Catalysed by ketol-acid reductoisomerase: ilvC (VC76_03175).
Step 3: 3-Hydroxy-3-methyl-2-oxobutanoic acid <=> (R)-2,3-Dihydroxy-3-methylbutanoate. (R)-2,3-Dihydroxy-3-methylbutanoate + NADP+ <=> 3-Hydroxy-3-methyl-2-oxobutanoic acid + NADPH + H+ (R04440, EC 1.1.1.86). Catalysed by ketol-acid reductoisomerase: ilvC.
  Alternative to steps 2-3: (S)-2-Acetolactate => (R)-2,3-Dihydroxy-3-methylbutanoate. (R)-2,3-Dihydroxy-3-methylbutanoate + NADP+ <=> (S)-2-Acetolactate + NADPH + H+ (R04439, EC 1.1.1.86). Catalysed by ketol-acid reductoisomerase: ilvC.
Step 4: (R)-2,3-Dihydroxy-3-methylbutanoate => 3-Methyl-2-oxobutanoic acid. (R)-2,3-Dihydroxy-3-methylbutanoate <=> 3-Methyl-2-oxobutanoic acid + H2O (R04441, EC 4.2.1.9). Catalysed by dihydroxy-acid dehydratase: ilvD (VC76_00080).
Step 5: 3-Methyl-2-oxobutanoic acid => L-Valine. L-Valine + 2-Oxoglutarate <=> 3-Methyl-2-oxobutanoic acid + L-Glutamate (R01214, EC 2.6.1.42). Catalysed by branched-chain amino acid aminotransferase: ilvE (VC76_01365).
Step 6: New starting compound: 2-Oxobutanoate => (S)-2-Aceto-2-hydroxybutanoate. Pyruvate + 2-Oxobutanoate <=> (S)-2-Aceto-2-hydroxybutanoate + CO2 (R08648, EC 2.2.1.6). Catalysed by acetolactate synthase I/II/III large subunit: ilvB_1, ilvB_2; acetolactate synthase I/III small subunit: ilvH.
Step 7: (S)-2-Aceto-2-hydroxybutanoate <=> (R)-3-Hydroxy-3-methyl-2-oxopentanoate (R05069, EC 1.1.1.86). Catalysed by ketol-acid reductoisomerase: ilvC.
Step 8: (R)-3-Hydroxy-3-methyl-2-oxopentanoate <=> (R)-2,3-Dihydroxy-3-methylpentanoate. (R)-2,3-Dihydroxy-3-methylpentanoate + NADP+ <=> (R)-3-Hydroxy-3-methyl-2-oxopentanoate + NADPH + H+ (R05068, EC 1.1.1.86). Catalysed by ketol-acid reductoisomerase: ilvC.
Step 9: (R)-2,3-Dihydroxy-3-methylpentanoate => (S)-3-Methyl-2-oxopentanoic acid. (R)-2,3-Dihydroxy-3-methylpentanoate <=> (S)-3-Methyl-2-oxopentanoic acid + H2O (R05070, EC 4.2.1.9). Catalysed by dihydroxy-acid dehydratase: ilvD.
Step 10: (S)-3-Methyl-2-oxopentanoic acid => L-Isoleucine. L-Isoleucine + 2-Oxoglutarate <=> (S)-3-Methyl-2-oxopentanoic acid + L-Glutamate (R02199, EC 2.6.1.42). Catalysed by branched-chain amino acid aminotransferase: ilvE.

[Leucine biosynthesis, 2-oxoisovalerate => 2-oxoisocaproate (module M00432, complete in this genome)]
Step 1: 3-Methyl-2-oxobutanoic acid + Acetyl-CoA => alpha-Isopropylmalate. alpha-Isopropylmalate + CoA <=> Acetyl-CoA + 3-Methyl-2-oxobutanoic acid + H2O (R01213, EC 2.3.3.13). Catalysed by 2-isopropylmalate synthase: VC76_02835, leuA (VC76_08560).
Step 2: alpha-Isopropylmalate <=> (2R,3S)-3-Isopropylmalate. alpha-Isopropylmalate <=> 2-Isopropylmaleate + H2O (R03968, EC 4.2.1.33). Catalysed by 3-isopropylmalate/(R)-2-methylmalate dehydratase large subunit: leuC (VC76_08550); 3-isopropylmalate/(R)-2-methylmalate dehydratase small subunit: leuD1 (VC76_08545). Then: (2R,3S)-3-Isopropylmalate <=> 2-Isopropylmaleate + H2O (R04001, EC 4.2.1.33). Catalysed by 3-isopropylmalate/(R)-2-methylmalate dehydratase large subunit: leuC; 3-isopropylmalate/(R)-2-methylmalate dehydratase small subunit: leuD1.
Step 3: (2R,3S)-3-Isopropylmalate => 4-Methyl-2-oxopentanoate. (2R,3S)-3-Isopropylmalate + NAD+ <=> (2S)-2-Isopropyl-3-oxosuccinate + NADH + H+ (R04426, EC 1.1.1.85). Catalysed by 3-isopropylmalate dehydrogenase: leuB (VC76_08555). Then: 4-Methyl-2-oxopentanoate + CO2 <=> (2S)-2-Isopropyl-3-oxosuccinate (R01652). Non-enzymatic.

[Isoleucine biosynthesis, pyruvate => 2-oxobutanoate (module M00535, partly present)]
Step 1: Pyruvate => (R)-2-Methylmalate. Reaction R07399. No gene is listed for this step.
Step 2: (R)-2-Methylmalate => 2-Methylmaleate. (R)-2-Methylmalate <=> 2-Methylmaleate + H2O (R03896, EC 4.2.1.35). Catalysed by 3-isopropylmalate/(R)-2-methylmalate dehydratase large subunit: leuC; 3-isopropylmalate/(R)-2-methylmalate dehydratase small subunit: leuD1.
Step 3: 2-Methylmaleate => D-erythro-3-Methylmalate. 2-Methylmaleate + H2O <=> D-erythro-3-Methylmalate (R03898, EC 4.2.1.35). Catalysed by 3-isopropylmalate/(R)-2-methylmalate dehydratase large subunit: leuC; 3-isopropylmalate/(R)-2-methylmalate dehydratase small subunit: leuD1.
Step 4: D-erythro-3-Methylmalate => 2-Oxobutanoate. 2-Oxobutanoate + CO2 + NADH + H+ <=> D-erythro-3-Methylmalate + NAD+ (R00994, EC 1.1.1.85). Catalysed by 3-isopropylmalate dehydrogenase: leuB.

[Further reactions]
  L-Threonine => 2-Oxobutanoate. L-Threonine <=> 2-Oxobutanoate + Ammonia (R00996, EC 4.3.1.19). Catalysed by threonine dehydratase: tdcB (VC76_04010).
  L-Leucine <=> 4-Methyl-2-oxopentanoate. L-Leucine + 2-Oxoglutarate <=> 4-Methyl-2-oxopentanoate + L-Glutamate (R01090, EC 2.6.1.42). Catalysed by branched-chain amino acid aminotransferase: ilvE.

[Modules complete in this genome]
  Valine/isoleucine biosynthesis, pyruvate => valine / 2-oxobutanoate => isoleucine (M00019)
  Isoleucine biosynthesis, threonine => 2-oxobutanoate => isoleucine (M00570)
  Leucine biosynthesis, 2-oxoisovalerate => 2-oxoisocaproate (M00432)
